Reactions with no subsystem in Streptococcus agalactiae CCUG 49086
Subsystem of AGORA2 Streptococcus agalactiae CCUG 49086, a genome-scale metabolic model of Streptococcus agalactiae CCUG 49086, version 2.01. It holds 14 reactions and 17 genes.

- ADP [cytosol] + 4 H+ [extracellular space] + phosphate [cytosol] → ATP [cytosol] + H2O [cytosol] + 3 H+ [cytosol]. ATP synthase (four protons for one ATP) (EC 3.6.3.14), encoded by SAG0078_RS115490 and SAG0078_RS115495 and unknown gene and SAG0078_RS115500 and SAG0078_RS115480 and unknown gene and SAG0078_RS115485 and unknown genes.
- 2 H+ [cytosol] + 0.5 O2 [cytosol] + Ubiquinol-8 [cytosol] → H2O [cytosol] + 2 H+ [extracellular space] + Ubiquinone-8 [cytosol]. cytochrome oxidase bd (ubiquinol-8: 2 protons) (EC 1.10.3.14), encoded by 1105270.3.1510.peg or 1105270.3.1511.peg.
- H+ + NADH + Riboflavin → NAD+ + Reduced riboflavin in the cytosol. flavin reductase (NAD) (EC 1.5.1.36, 1.5.1.41), encoded by SAG0078_RS118995.
- Reduced ferredoxin + NADP+ ⇌ Oxidized ferredoxin + H+ + NADPH in the cytosol. ferredoxin oxidoreductase (EC 1.18.1.2), encoded by WP_001044158.1.
- Hydrogen [cytosol] + 2 H+ [cytosol] + Ubiquinone-8 [cytosol] → 2 H+ [extracellular space] + Ubiquinol-8 [cytosol]. hydrogenase (ubiquinone-8: 2 protons) (EC 1.12.99.6), encoded by unknown genes and (WP_000151500.1 or SAG0078_RS113975) and unknown genes.
- H+ + NADH + Ubiquinone-8 → NAD+ + Ubiquinol-8 in the cytosol. NADH dehydrogenase (ubiquinone-8 ) (EC 1.6.5.3), encoded by QOR44_RS02615 [WP_000367664.1] or SAG0078_RS113970 or QOR44_RS08480 [WP_000659003.1] or SAG0078_RS116000.
- 4.5 H+ [cytosol] + NADH [cytosol] + Ubiquinone-8 [cytosol] → 3.5 H+ [extracellular space] + NAD+ [cytosol] + Ubiquinol-8 [cytosol]. NADH dehydrogenase (ubiquinone-8 & 3.5 protons) (EC 1.6.5.3), encoded by nox [WP_000036813.1].
- 2-Demethylmenaquinone 8 [cytosol] + 3.8 H+ [cytosol] + NADH [cytosol] → 2-Demethylmenaquinol 8 [cytosol] + 2.8 H+ [extracellular space] + NAD+ [cytosol]. NADH dehydrogenase (demethylmenaquinone-8 & 2.8 protons) (EC 1.6.5.3), encoded by nox [WP_000036813.1].
- 2-Demethylmenaquinone 8 + H+ + NADH → 2-Demethylmenaquinol 8 + NAD+ in the cytosol. NADH dehydrogenase (demethylmenaquinone-8 & 0 protons) (EC 1.6.5.3), encoded by SAG0078_RS116000 or QOR44_RS08480 [WP_000659003.1] or SAG0078_RS113970 or QOR44_RS02615 [WP_000367664.1].
- Glycerol 3-phosphate + Chinone ⇌ Dihydroxyacetone phosphate + Hydroquinone in the cytosol. sn-glycerol 3-phosphate:quinone oxidoreductase, encoded by WP_000166107.1.
- 2 H+ [cytosol] + Menaquinol 8 [cytosol] + 0.5 O2 [cytosol] → H2O [cytosol] + 2 H+ [extracellular space] + Menaquinone 8 [cytosol]. cytochrome oxidase bd (menaquinol-8: 2 protons) (EC 1.10.3.12), encoded by 1105270.3.1510.peg or 1105270.3.1511.peg.
- H+ + Menaquinone 8 + NADH → Menaquinol 8 + NAD+ in the cytosol. NADH dehydrogenase (menaquinone-8 & 0 protons) (EC 1.6.5.3), encoded by QOR44_RS02615 [WP_000367664.1] or SAG0078_RS113970 or QOR44_RS08480 [WP_000659003.1] or SAG0078_RS116000.
- 3 H+ [cytosol] + Menaquinone 8 [cytosol] + NADH [cytosol] → 2 H+ [extracellular space] + Menaquinol 8 [cytosol] + NAD+ [cytosol]. NADH dehydrogenase (menaquinone-8 & 2 protons) (EC 1.6.5.3), encoded by nox [WP_000036813.1].
- 0.0079397 10-Formyltetrahydrofolate + 0.0079397 2-Demethylmenaquinone 8 + 0.0079397 5-Methyltetrahydrofolate + 0.0079397 acyl carrier protein + 0.0018061 Peptidoglycan polymer (n subunits) + 0.0079397 Adenosylcobalamin + 0.0018061 Anteisoheptadecanoyllipoteichoic acid (n=24), linked, unsubstituted + 0.0018061 Anteisoheptadecanoyllipoteichoic acid (n=24), linked, N-acetyl-D-glucosamine + 0.0018061 Anteisoheptadecanoyllipoteichoic acid (n=24), linked, D-alanine substituted + 0.0018061 Anteisoheptadecanoyllipoteichoic acid (n=24), linked, glucose substituted + 0.26756 L-alanine + 0.0079397 S-Adenosyl-L-methionine + 0.1934 L-arginine + 0.14833 L-asparagine + 0.14833 L-aspartate + 41.2914 ATP + 0.0079397 calcium(2+) + 0.0079397 Chloride + 0.0085871 cardiolipin (tetraoctadecanoyl, n-C18:0) + 0.0085871 cardiolipin (14-methyl-hexadecanoyl, anteiso-C17) + 0.0085871 cardiolipin (15-methyl-hexadecanoyl, iso-C17) + 0.0079397 CoA + 0.0079397 Co2+ + 0.026124 CTP + 0.0079397 Cu2+ + 0.056954 L-cysteine + 0.017363 dATP + 0.0095146 dCTP + 0.0095146 dGTP + DNA replication + 0.017363 dTTP + 0.0079397 FAD + 0.0079397 Fe2+ + 0.0079397 Fe3+ + 0.261 L-glutamine + 0.261 L-glutamate + 0.40933 Glycine + 0.0018061 glycerol teichoic acid (n=45), linked, unsubstituted + 0.0018061 glycerol teichoic acid (n=45), linked, D-ala substituted + 0.0018061 glycerol teichoic acid (n=45), linked, glucose substituted + 0.0079397 Reduced glutathione + 0.042403 GTP + 41.257 H+ + 0.081948 L-histidine + 0.0018061 Isoheptadecanoyllipoteichoic acid (n=24), linked, unsubstituted + 0.0018061 Isoheptadecanoyllipoteichoic acid (n=24), linked, N-acetyl-D-glucosamine + 0.0018061 Isoheptadecanoyllipoteichoic acid (n=24), linked, D-alanine substituted + 0.0018061 Isoheptadecanoyllipoteichoic acid (n=24), linked, glucose substituted + 0.27043 L-isoleucine + 0.0079397 potassium + 0.34746 L-leucine + 0.3237 L-lysine + 0.1135 L-methionine + 0.0079397 magnesium + 0.0079397 Mn2+ + 0.0079397 Menaquinone 8 + 0.0079397 NAD+ + 0.0079397 NADP+ + 0.0085871 phosphatidylethanolamine (dioctadecanoyl, n-C18:0) + 0.0085871 Phosphatidylethanolamine (14-methyl-hexadecanoyl, anteiso-C17) + 0.0085871 Phosphatidylethanolamine (15-methyl-hexadecanoyl, iso-C17) + 0.0085871 Phosphatidylglycerol (dioctadecanoyl, n-C18:0) + 0.0085871 Phosphatidylglycerol (14-methyl-hexadecanoyl, anteiso-C17) + 0.0085871 Phosphatidylglycerol (15-methyl-hexadecanoyl, iso-C17) + 0.17619 L-phenylalanine + 0.0079397 Protoheme + 0.16103 L-proline + Protein biosynthesis + 0.0079397 Putrescine + 0.0079397 Pyridoxal 5-phosphate + 0.0079397 Ubiquinone-8 + 0.0079397 Riboflavin + RNA transcription + 0.21675 L-serine + 0.0079397 Siroheme + 0.0079397 sulfate + 0.0079397 Spermidine + 0.0018061 Stearoyllipoteichoic acid (n=24), linked, unsubstituted + 0.0018061 Stearoyllipoteichoic acid (n=24), linked, N-acetyl-D-glucosamine + 0.0018061 Stearoyllipoteichoic acid (n=24), linked, D-alanine substituted + 0.0018061 Stearoyllipoteichoic acid (n=24), linked, glucose substituted + 0.0018061 minor teichoic acid (acetylgalactosamine glucose phosphate, n=30) + 0.0079397 5,6,7,8-Tetrahydrofolate + 0.0079397 Thiamine diphosphate + 0.18684 L-threonine + 0.054496 L-tryptophan + 0.11104 L-tyrosine + 0.0018061 Undecaprenyl diphosphate + 0.028225 UTP + 0.30772 L-valine + 0.0079397 Zinc → 0.0072242 Peptidoglycan polymer (n-1 subunits) + 41.257 ADP + 0.0079397 apoprotein + Produced biomass + 0.0079397 Cobinamide + 0.0079397 5,6-Dimethylbenzimidazole + 45.354 H2O + 41.2491 phosphate + 0.1849 Diphosphate in the cytosol. bio1, no gene assigned.